XR_RA (itsamit/BovineGut): Reactions with no subsystem (part 2 of 5)
Organism: an organism or community that the file does not name
774 reactions and 447 genes.

186. 7-methyl-3-hydroxy-octanoyl-ACP hydro-lyase, EC 4.2.1.0
   7-methyl-3-hydroxy-octanoyl-ACP -> 7-methyl-trans-oct-2-enoyl-ACP + H2O  (c0ra)
   Genes: unknown gene

187. 7-methyl-trans-oct-2-enoyl-ACP:NADP+ oxidoreductase (A-specific), EC 1.3.1.0
   NADPH + H+ + 7-methyl-trans-oct-2-enoyl-ACP -> NADP + 7-methyl-octanoyl-ACP  (c0ra)
   Genes: unknown gene

188. 7-methyl-octanoyl-ACP:malonyl-[acyl-carrier-protein] C-acyltransferase (decarboxylating), EC 2.3.1.0
   Malonyl-acyl-carrierprotein- + 7-methyl-octanoyl-ACP -> 9-methyl-3-oxo-decanoyl-ACP + CO2 + ACP  (c0ra)
   Genes: (fig|6666666.1104744.peg.2093 or fig|6666666.1104744.peg.3400) and (fig|6666666.1104744.peg.3394)

189. 9-methyl-3-oxo-decanoyl-ACP:NADP+ oxidoreductase, EC 1.1.1.0
   9-methyl-3-oxo-decanoyl-ACP + H+ + NADPH -> 9-methyl-3-hydroxy-decanoyl-ACP + NADP  (c0ra)
   Genes: unknown gene

190. 9-methyl-3-hydroxy-decanoyl-ACP hydro-lyase, EC 4.2.1.0
   9-methyl-3-hydroxy-decanoyl-ACP -> H2O + 9-methyl-trans-dec-2-enoyl-ACP  (c0ra)
   Genes: unknown gene

191. 9-methyl-trans-dec-2-enoyl-ACP:NAD+ oxidoreductase (A-specific), EC 1.3.1.0
   9-methyl-trans-dec-2-enoyl-ACP + NADH + H+ -> 9-methyl-decanoyl-ACP + NAD  (c0ra)
   Genes: unknown gene

192. 9-methyl-decanoyl-ACP:malonyl-[acyl-carrier-protein] C-acyltransferase (decarboxylating), EC 2.3.1.0
   9-methyl-decanoyl-ACP + Malonyl-acyl-carrierprotein- -> 11-methyl-3-oxo-dodecanoyl-ACP + CO2 + ACP  (c0ra)
   Genes: (fig|6666666.1104744.peg.2093 or fig|6666666.1104744.peg.3400) and (fig|6666666.1104744.peg.3394)

193. 11-methyl-3-oxo-dodecanoyl-ACP:NADP+ oxidoreductase, EC 1.1.1.0
   NADPH + 11-methyl-3-oxo-dodecanoyl-ACP + H+ -> 11-methyl-3-hydroxy-dodecanoyl-ACP + NADP  (c0ra)
   Genes: unknown gene

194. 11-methyl-3-hydroxy-dodecanoyl-ACP hydro-lyase, EC 4.2.1.0
   11-methyl-3-hydroxy-dodecanoyl-ACP -> H2O + 11-methyl-trans-dodec-2-enoyl-ACP  (c0ra)
   Genes: unknown gene

195. 11-methyl-trans-dodec-2-enoyl-ACP:NAD+ oxidoreductase (A-specific), EC 1.3.1.0
   11-methyl-trans-dodec-2-enoyl-ACP + H+ + NADH -> NAD + 11-methyl-dodecanoyl-ACP  (c0ra)
   Genes: unknown gene

196. 11-methyl-dodecanoyl-ACP:malonyl-[acyl-carrier-protein] C-acyltransferase (decarboxylating), EC 2.3.1.0
   11-methyl-dodecanoyl-ACP + Malonyl-acyl-carrierprotein- -> 13-methyl-3-oxo-tetra-decanoyl-ACP + CO2 + ACP  (c0ra)
   Genes: (fig|6666666.1104744.peg.3394) and (fig|6666666.1104744.peg.2093 or fig|6666666.1104744.peg.3400)

197. 13-methyl-3-oxo-tetra-decanoyl-ACP:NADP+ oxidoreductase, EC 1.1.1.0
   NADPH + 13-methyl-3-oxo-tetra-decanoyl-ACP + H+ -> 13-methyl-3-hydroxy-tetra-decanoyl-ACP + NADP  (c0ra)
   Genes: unknown gene

198. 13-methyl-3-hydroxy-tetra-decanoyl-ACP hydro-lyase, EC 4.2.1.0
   13-methyl-3-hydroxy-tetra-decanoyl-ACP -> H2O + 13-methyl-trans-tetra-dec-2-enoyl-ACP  (c0ra)
   Genes: unknown gene

199. 13-methyl-trans-tetra-dec-2-enoyl-ACP:NAD+ oxidoreductase (A-specific), EC 1.3.1.0
   13-methyl-trans-tetra-dec-2-enoyl-ACP + NADH + H+ -> 13-methyl-tetra-decanoyl-ACP + NAD  (c0ra)
   Genes: unknown gene

200. 13-methyl-tetra-decanoyl-ACP:malonyl-[acyl-carrier-protein] C-acyltransferase (decarboxylating), EC 2.3.1.0
   13-methyl-tetra-decanoyl-ACP + Malonyl-acyl-carrierprotein- -> 15-methyl-3-oxo-hexa-decanoyl-ACP + CO2 + ACP  (c0ra)
   Genes: (fig|6666666.1104744.peg.3394) and (fig|6666666.1104744.peg.3400 or fig|6666666.1104744.peg.2093)

201. 15-methyl-3-oxo-hexa-decanoyl-ACP:NADP+ oxidoreductase, EC 1.1.1.0
   H+ + 15-methyl-3-oxo-hexa-decanoyl-ACP + NADPH -> 15-methyl-3-hydroxy-hexa-decanoyl-ACP + NADP  (c0ra)
   Genes: unknown gene

202. 15-methyl-3-hydroxy-hexa-decanoyl-ACP hydro-lyase, EC 4.2.1.0
   15-methyl-3-hydroxy-hexa-decanoyl-ACP -> 15-methyl-trans-hexa-dec-2-enoyl-ACP + H2O  (c0ra)
   Genes: unknown gene

203. 15-methyl-trans-hexa-dec-2-enoyl-ACP:NADP+ oxidoreductase (A-specific), EC 1.3.1.0
   15-methyl-trans-hexa-dec-2-enoyl-ACP + H+ + NADPH -> 15-methyl-hexa-decanoyl-ACP + NADP  (c0ra)
   Genes: unknown gene

204. 4-methyl-3-oxo-hexanoyl-ACP:NADP+ oxidoreductase, EC 1.1.1.0
   4-methyl-3-oxo-hexanoyl-ACP + H+ + NADPH -> 4-methyl-3-hydroxy-hexanoyl-ACP + NADP  (c0ra)
   Genes: unknown gene

205. 4-methyl-3-hydroxy-hexanoyl-ACP hydro-lyase, EC 4.2.1.0
   4-methyl-3-hydroxy-hexanoyl-ACP -> 4-methyl-trans-hex-2-enoyl-ACP + H2O  (c0ra)
   Genes: unknown gene

206. 4-methyl-trans-hex-2-enoyl-ACP:NADP+ oxidoreductase (A-specific), EC 1.3.1.0
   4-methyl-trans-hex-2-enoyl-ACP + H+ + NADPH -> 4-methyl-hexanoyl-ACP + NADP  (c0ra)
   Genes: unknown gene

207. 4-methyl-hexanoyl-ACP:malonyl-[acyl-carrier-protein] C-acyltransferase (decarboxylating), EC 2.3.1.0
   4-methyl-hexanoyl-ACP + Malonyl-acyl-carrierprotein- -> 6-methyl-3-oxo-octanoyl-ACP + CO2 + ACP  (c0ra)
   Genes: (fig|6666666.1104744.peg.3394) and (fig|6666666.1104744.peg.3400 or fig|6666666.1104744.peg.2093)

208. 6-methyl-3-oxo-octanoyl-ACP:NADP+ oxidoreductase, EC 1.1.1.0
   H+ + 6-methyl-3-oxo-octanoyl-ACP + NADPH -> 6-methyl-3-hydroxy-octanoyl-ACP + NADP  (c0ra)
   Genes: unknown gene

209. 6-methyl-3-hydroxy-octanoyl-ACP hydro-lyase, EC 4.2.1.0
   6-methyl-3-hydroxy-octanoyl-ACP -> 6-methyl-trans-oct-2-enoyl-ACP + H2O  (c0ra)
   Genes: unknown gene

210. 6-methyl-trans-oct-2-enoyl-ACP:NAD+ oxidoreductase (A-specific), EC 1.3.1.0
   6-methyl-trans-oct-2-enoyl-ACP + NADH + H+ -> NAD + 6-methyl-octanoyl-ACP  (c0ra)
   Genes: unknown gene

211. 6-methyl-octanoyl-ACP:malonyl-[acyl-carrier-protein] C-acyltransferase (decarboxylating), EC 2.3.1.0
   6-methyl-octanoyl-ACP + Malonyl-acyl-carrierprotein- -> 8-methyl-3-oxo-decanoyl-ACP + CO2 + ACP  (c0ra)
   Genes: (fig|6666666.1104744.peg.3394) and (fig|6666666.1104744.peg.2093 or fig|6666666.1104744.peg.3400)

212. 8-methyl-3-oxo-decanoyl-ACP:NADP+ oxidoreductase, EC 1.1.1.0
   NADPH + 8-methyl-3-oxo-decanoyl-ACP + H+ -> 8-methyl-3-hydroxy-decanoyl-ACP + NADP  (c0ra)
   Genes: unknown gene

213. 8-methyl-3-hydroxy-decanoyl-ACP hydro-lyase, EC 4.2.1.0
   8-methyl-3-hydroxy-decanoyl-ACP -> 8-methyl-trans-dec-2-enoyl-ACP + H2O  (c0ra)
   Genes: unknown gene

214. 8-methyl-trans-dec-2-enoyl-ACP:NAD+ oxidoreductase (A-specific), EC 1.3.1.0
   H+ + 8-methyl-trans-dec-2-enoyl-ACP + NADH -> NAD + 8-methyl-decanoyl-ACP  (c0ra)
   Genes: unknown gene

215. 8-methyl-decanoyl-ACP:malonyl-[acyl-carrier-protein] C-acyltransferase (decarboxylating), EC 2.3.1.0
   8-methyl-decanoyl-ACP + Malonyl-acyl-carrierprotein- -> 10-methyl-3-oxo-dodecanoyl-ACP + CO2 + ACP  (c0ra)
   Genes: (fig|6666666.1104744.peg.2093 or fig|6666666.1104744.peg.3400) and (fig|6666666.1104744.peg.3394)

216. 10-methyl-3-oxo-dodecanoyl-ACP:NADP+ oxidoreductase, EC 1.1.1.0
   10-methyl-3-oxo-dodecanoyl-ACP + NADPH + H+ -> NADP + 10-methyl-3-hydroxy-dodecanoyl-ACP  (c0ra)
   Genes: unknown gene

217. 10-methyl-3-hydroxy-dodecanoyl-ACP hydro-lyase, EC 4.2.1.0
   10-methyl-3-hydroxy-dodecanoyl-ACP -> 10-methyl-trans-dodec-2-enoyl-ACP + H2O  (c0ra)
   Genes: unknown gene

218. 10-methyl-trans-dodec-2-enoyl-ACP:NADP+ oxidoreductase (A-specific), EC 1.3.1.0
   10-methyl-trans-dodec-2-enoyl-ACP + NADPH + H+ -> 10-methyl-dodecanoyl-ACP + NADP  (c0ra)
   Genes: unknown gene

219. 10-methyl-dodecanoyl-ACP:malonyl-[acyl-carrier-protein] C-acyltransferase (decarboxylating), EC 2.3.1.0
   10-methyl-dodecanoyl-ACP + Malonyl-acyl-carrierprotein- -> 12-methyl-3-oxo-tetra-decanoyl-ACP + CO2 + ACP  (c0ra)
   Genes: (fig|6666666.1104744.peg.3394) and (fig|6666666.1104744.peg.2093 or fig|6666666.1104744.peg.3400)

220. 12-methyl-3-oxo-tetra-decanoyl-ACP:NADP+ oxidoreductase, EC 1.1.1.0
   12-methyl-3-oxo-tetra-decanoyl-ACP + NADPH + H+ -> NADP + 12-methyl-3-hydroxy-tetra-decanoyl-ACP  (c0ra)
   Genes: unknown gene

221. 12-methyl-3-hydroxy-tetra-decanoyl-ACP hydro-lyase, EC 4.2.1.0
   12-methyl-3-hydroxy-tetra-decanoyl-ACP -> 12-methyl-trans-tetra-dec-2-enoyl-ACP + H2O  (c0ra)
   Genes: unknown gene

222. 12-methyl-trans-tetra-dec-2-enoyl-ACP:NAD+ oxidoreductase (A-specific), EC 1.3.1.0
   H+ + NADH + 12-methyl-trans-tetra-dec-2-enoyl-ACP -> NAD + 12-methyl-tetra-decanoyl-ACP  (c0ra)
   Genes: unknown gene

223. 12-methyl-tetra-decanoyl-ACP:malonyl-[acyl-carrier-protein] C-acyltransferase (decarboxylating), EC 2.3.1.0
   Malonyl-acyl-carrierprotein- + 12-methyl-tetra-decanoyl-ACP -> 14-methyl-3-oxo-hexa-decanoyl-ACP + CO2 + ACP  (c0ra)
   Genes: (fig|6666666.1104744.peg.2093 or fig|6666666.1104744.peg.3400) and (fig|6666666.1104744.peg.3394)

224. 14-methyl-3-oxo-hexa-decanoyl-ACP:NADP+ oxidoreductase, EC 1.1.1.0
   H+ + 14-methyl-3-oxo-hexa-decanoyl-ACP + NADPH -> 14-methyl-3-hydroxy-hexa-decanoyl-ACP + NADP  (c0ra)
   Genes: unknown gene

225. 14-methyl-3-hydroxy-hexa-decanoyl-ACP hydro-lyase, EC 4.2.1.0
   14-methyl-3-hydroxy-hexa-decanoyl-ACP -> H2O + 14-methyl-trans-hexa-dec-2-enoyl-ACP  (c0ra)
   Genes: unknown gene

226. 14-methyl-trans-hexa-dec-2-enoyl-ACP:NADP+ oxidoreductase (A-specific), EC 1.3.1.0
   14-methyl-trans-hexa-dec-2-enoyl-ACP + H+ + NADPH -> 14-methyl-hexa-decanoyl-ACP + NADP  (c0ra)
   Genes: unknown gene

227. citrate hydroxymutase, EC 4.2.1.3
   Citrate <-> Isocitrate  (c0ra)
   Genes: unknown genes and (fig|6666666.1104744.peg.3364) and unknown gene

228. DNA replication
   -> DNA replication  (c0ra)
   Genes: (fig|6666666.1104744.peg.3) and (fig|6666666.1104744.peg.3029) and unknown gene and (fig|6666666.1104744.peg.1965 or fig|6666666.1104744.peg.1223) and unknown genes and (fig|6666666.1104744.peg.9) and (fig|6666666.1104744.peg.1733 or fig|6666666.1104744.peg.1048) and (fig|6666666.1104744.peg.12) and (fig|6666666.1104744.peg.3030) and (fig|6666666.1104744.peg.3317 or fig|6666666.1104744.peg.3550) and (fig|6666666.1104744.peg.3328) and unknown gene and (fig|6666666.1104744.peg.1387) and unknown gene and (fig|6666666.1104744.peg.290) and (fig|6666666.1104744.peg.1321 or fig|6666666.1104744.peg.1788) and unknown gene and (fig|6666666.1104744.peg.2436 or fig|6666666.1104744.peg.2694 or fig|6666666.1104744.peg.4233) and (fig|6666666.1104744.peg.1) and (fig|6666666.1104744.peg.3340) and (fig|6666666.1104744.peg.3963 or fig|6666666.1104744.peg.2671) and unknown gene

229. ATP:guanidinoethyyl-methyl-phosphate phosphotransferase, EC 2.7.3.7
   Guanidinoethyl methyl phosphate + ATP <-> N'-Phosphoguanidinoethyl methyl phosphate + ADP + H+  (c0ra)
   Genes: fig|6666666.1104744.peg.4203 or fig|6666666.1104744.peg.2467

230. Lysophospholipase L1 (2-acylglycerophosphoethanolamine, n-C16:1) (periplasm), EC 3.1.1.5
   1-Acyl-sn-glycero-3-phosphoethanolamine hexadec-9-enoyl + H2O <-> Glycerophosphoethanolamine + hexadecenoate + H+  (c0ra)
   Genes: fig|6666666.1104744.peg.3164

231. Lysophospholipase L2 (2-acylglycerophosphoethanolamine, n-C12:0), EC 3.1.1.5
   2-Acyl-sn-glycero-3-phosphoethanolamine dodecanoyl + H2O <-> H+ + Glycerophosphoethanolamine + ddca  (c0ra)
   Genes: fig|6666666.1104744.peg.3164

232. Lysophospholipase L1 (2-acylglycerophosphoethanolamine, n-C18:1) (periplasm), EC 3.1.1.5
   L-2-Lysophosphatidylethanolamine + H2O <-> H+ + Glycerophosphoethanolamine + octadecenoate  (c0ra)
   Genes: fig|6666666.1104744.peg.3164

233. Lysophospholipase L2 (2-acylglycerophosphoethanolamine, n-C16:0), EC 3.1.1.5
   2-Acyl-sn-glycero-3-phosphoethanolamine (n-C16:0) + H2O <-> Palmitate + H+ + Glycerophosphoethanolamine  (c0ra)
   Genes: fig|6666666.1104744.peg.3164

234. Lysophospholipase L1 (2-acylglycerophosphotidate, n-C16:0) (periplasm), EC 3.1.1.5
   1-hexadecanoyl-sn-glycerol 3-phosphate + H2O <-> 2 H+ + Glycerol-3-phosphate + Palmitate  (c0ra)
   Genes: fig|6666666.1104744.peg.3164

235. Lysophospholipase L2 (2-acylglycerophosphotidate, n-C12:0), EC 3.1.1.5
   2-dodecanoyl-sn-glycerol 3-phosphate + H2O <-> ddca + 2 H+ + Glycerol-3-phosphate  (c0ra)
   Genes: fig|6666666.1104744.peg.3164

236. Lysophospholipase L1 (2-acylglycerophosphotidate, n-C12:0) (periplasm), EC 3.1.1.5
   1-dodecanoyl-sn-glycerol 3-phosphate + H2O <-> H+ + Glycerol-3-phosphate + ddca  (c0ra)
   Genes: fig|6666666.1104744.peg.3164

237. Lysophospholipase L2 (2-acylglycerophosphotidate, n-C18:1), EC 3.1.1.5
   2-octadec-11-enoyl-sn-glycerol 3-phosphate + H2O <-> octadecenoate + 2 H+ + Glycerol-3-phosphate  (c0ra)
   Genes: fig|6666666.1104744.peg.3164

238. Lysophospholipase L1 (2-acylglycerophosphotidate, n-C18:1) (periplasm), EC 3.1.1.5
   1-octadec-11-enoyl-sn-glycerol 3-phosphate + H2O <-> 2 H+ + Glycerol-3-phosphate + octadecenoate  (c0ra)
   Genes: fig|6666666.1104744.peg.3164

239. Phosphatidylglycerol synthase (n-C16:0), EC 2.7.8.5
   CDP-1,2-dihexadecanoylglycerol + Glycerol-3-phosphate <-> Phosphatidylglycerophosphate dihexadecanoyl + CMP  (c0ra)
   Genes: fig|6666666.1104744.peg.2383

240. Phosphatidylglycerol synthase (n-C18:1), EC 2.7.8.5
   CDP-1,2-dioctadec-11-enoylglycerol + Glycerol-3-phosphate <-> Phosphatidylglycerophosphate dioctadec-11-enoyl + CMP  (c0ra)
   Genes: fig|6666666.1104744.peg.2383

241. Lysophospholipase L2 (2-acylglycerophosphotidate, n-C18:0), EC 3.1.1.5
   2-octadecanoyl-sn-glycerol 3-phosphate + H2O <-> ocdca + 2 H+ + Glycerol-3-phosphate  (c0ra)
   Genes: fig|6666666.1104744.peg.3164

242. sn-glycerol 3-phosphate:ubiquinone oxidoreductase, EC 1.1.5.3
   Q + Glycerol-3-phosphate <-> QH2 + Glycerone-phosphate  (c0ra)
   Genes: fig|6666666.1104744.peg.4062

243. sn-glycerol 3-phosphate:quinone oxidoreductase, EC 1.1.5.3
   Chinone + Glycerol-3-phosphate <-> Quinol + Glycerone-phosphate  (c0ra)
   Genes: fig|6666666.1104744.peg.4062

244. Glycerone phosphate phosphohydrolase (alkaline optimum), EC 3.1.3.1, 3.1.3.2
   H2O + Glycerone-phosphate -> Glycerone + Phosphate  (c0ra)
   Genes: fig|6666666.1104744.peg.968

245. Lysophospholipase L1 (2-acylglycerophosphotidate, n-C18:0) (periplasm), EC 3.1.1.5
   H2O + 1-octadecanoyl-sn-glycerol 3-phosphate <-> H+ + Glycerol-3-phosphate + ocdca  (c0ra)
   Genes: fig|6666666.1104744.peg.3164

246. Lysophospholipase L2 (2-acylglycerophosphotidate, n-C16:1), EC 3.1.1.5
   2-hexadec-9-enoyl-sn-glycerol 3-phosphate + H2O <-> 2 H+ + Glycerol-3-phosphate + hexadecenoate  (c0ra)
   Genes: fig|6666666.1104744.peg.3164

247. Lysophospholipase L2 (2-acylglycerophosphotidate, n-C16:0), EC 3.1.1.5
   2-hexadecanoyl-sn-glycerol 3-phosphate + H2O <-> 2 H+ + Glycerol-3-phosphate + Palmitate  (c0ra)
   Genes: fig|6666666.1104744.peg.3164

248. Phosphatidylglycerol synthase (n-C14:1), EC 2.7.8.5
   Glycerol-3-phosphate + CDP-1,2-ditetradec-7-enoylglycerol <-> Phosphatidylglycerophosphate ditetradec-7-enoyl + CMP  (c0ra)
   Genes: fig|6666666.1104744.peg.2383

249. Lysophospholipase L2 (2-acylglycerophosphotidate, n-C14:0), EC 3.1.1.5
   2-tetradecanoyl-sn-glycerol 3-phosphate + H2O <-> 2 H+ + Glycerol-3-phosphate + Myristic acid  (c0ra)
   Genes: fig|6666666.1104744.peg.3164

250. Lysophospholipase L1 (2-acylglycerophosphotidate, n-C16:1) (periplasm), EC 3.1.1.5
   H2O + 1-hexadec-9-enoyl-sn-glycerol 3-phosphate <-> 2 H+ + Glycerol-3-phosphate + hexadecenoate  (c0ra)
   Genes: fig|6666666.1104744.peg.3164

251. Lysophospholipase L1 (2-acylglycerophosphotidate, n-C14:0) (periplasm), EC 3.1.1.5
   H2O + 1-tetradecanoyl-sn-glycerol 3-phosphate <-> H+ + Glycerol-3-phosphate + Myristic acid  (c0ra)
   Genes: fig|6666666.1104744.peg.3164

252. Phosphatidylglycerol synthase (n-C12:0), EC 2.7.8.5
   Glycerol-3-phosphate + CDP-1,2-didodecanoylglycerol <-> Phosphatidylglycerophosphate didodecanoyl + CMP  (c0ra)
   Genes: fig|6666666.1104744.peg.2383

253. Phosphatidylglycerol synthase (n-C16:1), EC 2.7.8.5
   Glycerol-3-phosphate + CDP-1,2-dihexadec-9-enoylglycerol <-> Phosphatidylglycerophosphate dihexadec-9-enoyl + CMP  (c0ra)
   Genes: fig|6666666.1104744.peg.2383

254. Lysophospholipase L2 (2-acylglycerophosphoethanolamine, n-C14:0), EC 3.1.1.5
   2-Acyl-sn-glycero-3-phosphoethanolamine tetradecanoyl + H2O <-> Myristic acid + H+ + Glycerophosphoethanolamine  (c0ra)
   Genes: fig|6666666.1104744.peg.3164

255. Lysophospholipase L2 (2-acylglycerophosphoethanolamine, n-C18:1), EC 3.1.1.5
   2-Acyl-sn-glycero-3-phosphoethanolamine octadec-11-enoyl + H2O <-> H+ + Glycerophosphoethanolamine + octadecenoate  (c0ra)
   Genes: fig|6666666.1104744.peg.3164

256. Lysophospholipase L2 (2-acylglycerophosphoethanolamine, n-C18:0), EC 3.1.1.5
   2-Acyl-sn-glycero-3-phosphoethanolamine (n-C18:0) + H2O <-> H+ + Glycerophosphoethanolamine + ocdca  (c0ra)
   Genes: fig|6666666.1104744.peg.3164

257. Lysophospholipase L1 (2-acylglycerophosphoethanolamine, n-C14:0) (periplasm), EC 3.1.1.5
   1-Acyl-sn-glycero-3-phosphoethanolamine tetradecanoyl + H2O <-> H+ + Glycerophosphoethanolamine + Myristic acid  (c0ra)
   Genes: fig|6666666.1104744.peg.3164

258. Lysophospholipase L1 (2-acylglycerophosphoethanolamine, n-C12:0) (periplasm), EC 3.1.1.5
   1-Acyl-sn-glycero-3-phosphoethanolamine dodecanoyl + H2O <-> H+ + Glycerophosphoethanolamine + ddca  (c0ra)
   Genes: fig|6666666.1104744.peg.3164

259. Lysophospholipase L1 (2-acylglycerophosphoethanolamine, n-C16:0) (periplasm), EC 3.1.1.5
   1-Acyl-sn-glycero-3-phosphoethanolamine hexadecanoyl + H2O <-> H+ + Palmitate + Glycerophosphoethanolamine  (c0ra)
   Genes: fig|6666666.1104744.peg.3164

260. Lysophospholipase L1 (2-acylglycerophosphoglycerol, n-C16:0) (periplasm), EC 3.1.1.5
   1-Acyl-sn-glycero-3-phosphoglycerol hexadecanoyl + H2O <-> H+ + Palmitate + Glycerophosphoglycerol  (c0ra)
   Genes: fig|6666666.1104744.peg.3164

261. Lysophospholipase L2 (2-acylglycerophosphoglycerol, n-C16:0), EC 3.1.1.5
   2-Acyl-sn-glycero-3-phosphoglycerol hexadecanoyl + H2O <-> H+ + Palmitate + Glycerophosphoglycerol  (c0ra)
   Genes: fig|6666666.1104744.peg.3164

262. Lysophospholipase L1 (2-acylglycerophosphoglycerol, n-C16:1) (periplasm), EC 3.1.1.5
   1-Acyl-sn-glycero-3-phosphoglycerol hexadec-9-enoyl + H2O <-> Glycerophosphoglycerol + H+ + hexadecenoate  (c0ra)
   Genes: fig|6666666.1104744.peg.3164

263. Lysophospholipase L2 (2-acylglycerophosphoglycerol, n-C12:0), EC 3.1.1.5
   2-Acyl-sn-glycero-3-phosphoglycerol dodecanoyl + H2O <-> H+ + ddca + Glycerophosphoglycerol  (c0ra)
   Genes: fig|6666666.1104744.peg.3164

264. Lysophospholipase L1 (2-acylglycerophosphoglycerol, n-C12:0) (periplasm), EC 3.1.1.5
   1-Acyl-sn-glycero-3-phosphoglycerol dodecanoyl + H2O <-> H+ + ddca + Glycerophosphoglycerol  (c0ra)
   Genes: fig|6666666.1104744.peg.3164

265. Lysophospholipase L1 (2-acylglycerophosphoglycerol, n-C18:0) (periplasm), EC 3.1.1.5
   1-Acyl-sn-glycero-3-phosphoglycerol octadecanoyl + H2O <-> H+ + ocdca + Glycerophosphoglycerol  (c0ra)
   Genes: fig|6666666.1104744.peg.3164

266. Lysophospholipase L2 (2-acylglycerophosphoglycerol, n-C18:0), EC 3.1.1.5
   2-Acyl-sn-glycero-3-phosphoglycerol octadecanoyl + H2O <-> H+ + ocdca + Glycerophosphoglycerol  (c0ra)
   Genes: fig|6666666.1104744.peg.3164

267. Lysophospholipase L1 (2-acylglycerophosphoglycerol, n-C14:1) (periplasm), EC 3.1.1.5
   1-Acyl-sn-glycero-3-phosphoglycerol tetradec-7-enoyl + H2O <-> H+ + Glycerophosphoglycerol + tetradecenoate  (c0ra)
   Genes: fig|6666666.1104744.peg.3164

268. Lysophospholipase L2 (2-acylglycerophosphoglycerol, n-C14:0), EC 3.1.1.5
   2-Acyl-sn-glycero-3-phosphoglycerol tetradecanoyl + H2O <-> H+ + Glycerophosphoglycerol + Myristic acid  (c0ra)
   Genes: fig|6666666.1104744.peg.3164

269. Lysophospholipase L2 (2-acylglycerophosphoglycerol, n-C18:1), EC 3.1.1.5
   2-Acyl-sn-glycero-3-phosphoglycerol octadec-11-enoyl + H2O <-> H+ + Glycerophosphoglycerol + octadecenoate  (c0ra)
   Genes: fig|6666666.1104744.peg.3164

270. Lysophospholipase L1 (2-acylglycerophosphoglycerol, n-C14:0) (periplasm), EC 3.1.1.5
   1-Acyl-sn-glycero-3-phosphoglycerol tetradecanoyl + H2O <-> H+ + Glycerophosphoglycerol + Myristic acid  (c0ra)
   Genes: fig|6666666.1104744.peg.3164

271. Lysophospholipase L1 (2-acylglycerophosphoglycerol, n-C18:1) (periplasm), EC 3.1.1.5
   1-Acyl-sn-glycero-3-phosphoglycerol octadec-11-enoyl + H2O <-> H+ + Glycerophosphoglycerol + octadecenoate  (c0ra)
   Genes: fig|6666666.1104744.peg.3164

272. Lysophospholipase L2 (2-acylglycerophosphoglycerol, n-C16:1), EC 3.1.1.5
   2-Acyl-sn-glycero-3-phosphoglycerol hexadec-9-enoyl + H2O <-> H+ + Glycerophosphoglycerol + hexadecenoate  (c0ra)
   Genes: fig|6666666.1104744.peg.3164

273. fatty-acid--CoA ligase (hexadecenoate), peroxisomal
   ATP + CoA + hexadecenoate -> Hexadecenoyl-CoA + PPi + AMP  (c0ra)
   Genes: fig|6666666.1104744.peg.3146 or fig|6666666.1104744.peg.945 or fig|6666666.1104744.peg.1131 or fig|6666666.1104744.peg.1270

274. Lysophospholipase L2 (2-acylglycerophosphoethanolamine, n-C16:1), EC 3.1.1.5
   2-Acyl-sn-glycero-3-phosphoethanolamine hexadec-9-enoyl + H2O <-> H+ + Glycerophosphoethanolamine + hexadecenoate  (c0ra)
   Genes: fig|6666666.1104744.peg.3164

275. Lysophospholipase L1 (2-acylglycerophosphoethanolamine, n-C14:1) (periplasm), EC 3.1.1.5
   1-Acyl-sn-glycero-3-phosphoethanolamine tetradec-7-enoyl + H2O <-> H+ + Glycerophosphoethanolamine + tetradecenoate  (c0ra)
   Genes: fig|6666666.1104744.peg.3164

276. fatty-acid--CoA ligase (octadecenoate)
   ATP + CoA + octadecenoate -> Octadecenoyl-CoA + PPi + AMP  (c0ra)
   Genes: fig|6666666.1104744.peg.945 or fig|6666666.1104744.peg.1131 or fig|6666666.1104744.peg.1270 or fig|6666666.1104744.peg.3146

277. Deoxylimonate A-ring-lactonohydrolase, EC 3.1.1.46
   Deoxylimonate + H2O <-> Deoxylimononic acid D-ring-lactone + H+  (c0ra)
   Genes: fig|6666666.1104744.peg.3164

278. 1-tetradecanoyl-sn-glycerol 3-phosphate O-acyltransferase (n-C14:0), EC 2.3.1.51
   1-tetradecanoyl-sn-glycerol 3-phosphate + H+ + Myristoyl-ACP -> 1,2-ditetradecanoyl-sn-glycerol 3-phosphate + ACP  (c0ra)
   Genes: fig|6666666.1104744.peg.1269

279. rxn03463, EC 2.4.99.8
   CMP-N-acetylneuraminate + GT1a <-> GQ1 + CMP + H+  (c0ra)
   Genes: fig|6666666.1104744.peg.2126

280. Acylneuraminyl hydrolase, EC 3.2.1.18
   Neu5Ac + GT1b <-> H2O + GQ1  (c0ra)
   Genes: fig|6666666.1104744.peg.3147 or fig|6666666.1104744.peg.1956 or fig|6666666.1104744.peg.3054

281. Lactose galactohydrolase, EC 3.2.1.108, 3.2.1.23
   LACT + H2O <-> D-Glucose + Galactose  (c0ra)
   Genes: fig|6666666.1104744.peg.1139 or fig|6666666.1104744.peg.3015 or fig|6666666.1104744.peg.224 or fig|6666666.1104744.peg.1811 or fig|6666666.1104744.peg.3674 or fig|6666666.1104744.peg.2919 or fig|6666666.1104744.peg.3674 or fig|6666666.1104744.peg.2919 or fig|6666666.1104744.peg.1811 or fig|6666666.1104744.peg.224 or fig|6666666.1104744.peg.3015 or fig|6666666.1104744.peg.1139

282. D-Glucose-1-phosphate:D-glucose-1-phosphate 6-phosphotransferase, EC 2.7.1.41
   2 H+ + 2 Glucose-1-phosphate <-> D-glucose-1,6-biphosphate + D-Glucose  (c0ra)
   Genes: fig|6666666.1104744.peg.2347 or fig|6666666.1104744.peg.205 or fig|6666666.1104744.peg.2354

283. D glucose aldose ketose isomerase, EC 5.3.1.5
   D-Glucose -> D-Fructose  (c0ra)
   Genes: fig|6666666.1104744.peg.2309 Closed in the default model.

284. ATP:D-fructose 6-phosphotransferase, EC 2.7.1.1, 2.7.1.4
   D-Fructose + ATP <-> ADP + H+ + D-fructose-6-phosphate  (c0ra)
   Genes: fig|6666666.1104744.peg.704

285. D-Mannitol-1-phosphate:NAD+ 5-oxidoreductase, EC 1.1.1.17
   NAD + D-mannitol-1-phosphate <-> NADH + H+ + D-fructose-6-phosphate  (c0ra)
   Genes: fig|6666666.1104744.peg.1931 or fig|6666666.1104744.peg.1931

286. D mannose 6 phosphate aldose ketose isomerase, EC 5.3.1.8
   D-mannose-6-phosphate <-> D-fructose-6-phosphate  (c0ra)
   Genes: fig|6666666.1104744.peg.3106

287. alpha-D-Glucose 6-phosphate ketol-isomerase, EC 5.3.1.9
   6-O-phosphonato-alpha-D-glucopyranose <-> D-fructose-6-phosphate  (c0ra)

288. beta-glucosidase (methyl-alpha-D-glucoside), EC 3.2.1.21
   alpha-Methyl-D-glucoside + H2O <-> D-Glucose + Methanol  (c0ra)
   Genes: fig|6666666.1104744.peg.3147 or fig|6666666.1104744.peg.3054 or fig|6666666.1104744.peg.1956

289. beta-glucosidase, EC 3.2.1.21
   beta-Methylglucoside + H2O <-> D-Glucose + Methanol  (c0ra)
   Genes: fig|6666666.1104744.peg.3147 or fig|6666666.1104744.peg.1956 or fig|6666666.1104744.peg.3054

290. Amylomaltase (maltohexaose), EC 2.4.1.25
   Maltose + Maltohexaose <-> Maltoheptaose + D-Glucose  (c0ra)
   Genes: fig|6666666.1104744.peg.310

291. Gal beta1 3GalNAc beta1 4Gal beta1 4Glc beta1 1Cer galactohydrolase, EC 3.2.1.23
   GA1 + H2O <-> Galactose + GA2  (c0ra)
   Genes: fig|6666666.1104744.peg.3674 or fig|6666666.1104744.peg.2919 or fig|6666666.1104744.peg.3015 or fig|6666666.1104744.peg.1139 or fig|6666666.1104744.peg.1811 or fig|6666666.1104744.peg.224

292. rxn06752, EC 3.2.1.18
   GM2 + H2O <-> GA2 + Neu5Ac  (c0ra)
   Genes: fig|6666666.1104744.peg.3147 or fig|6666666.1104744.peg.1956 or fig|6666666.1104744.peg.3054

293. rxn06394, EC 3.2.1.18
   Neu5Ac + LacCer <-> GM3 + H2O  (c0ra)
   Genes: fig|6666666.1104744.peg.3147 or fig|6666666.1104744.peg.3054 or fig|6666666.1104744.peg.1956

294. rxn03467, EC 3.2.1.18
   H2O + GT1b <-> GD1b + Neu5Ac  (c0ra)
   Genes: fig|6666666.1104744.peg.3054 or fig|6666666.1104744.peg.1956 or fig|6666666.1104744.peg.3147

295. rxn06760, EC 3.2.1.18
   GM1 + Neu5Ac <-> H2O + GD1a  (c0ra)
   Genes: fig|6666666.1104744.peg.1956 or fig|6666666.1104744.peg.3054 or fig|6666666.1104744.peg.3147

296. rxn03185, EC 2.4.99.8
   GD1a + CMP-N-acetylneuraminate <-> GT1b + CMP + H+  (c0ra)
   Genes: fig|6666666.1104744.peg.2126

297. rxn06759, EC 2.4.99.8
   CMP-N-acetylneuraminate + GM1 <-> CMP + H+ + GD1b  (c0ra)
   Genes: fig|6666666.1104744.peg.2126

298. ATP:nucleoside-phosphate phosphotransferase, EC 2.7.4.4
   Nucleoside phosphate + ATP <-> NDP + ADP  (c0ra)
   Genes: fig|6666666.1104744.peg.1963

299. L-Serine hydro-lyase (adding homocysteine), EC 4.2.1.22
   L-Serine + Homocysteine <-> Cystathionine + H2O  (c0ra)
   Genes: fig|6666666.1104744.peg.2628 or fig|6666666.1104744.peg.2628

300. 2,6-dioxo-6-phenylhexanoate:NADP+ delta2-oxidoreductase, EC 1.3.1.40
   2,6-Dioxo-6-phenylhexanoate + NADP <-> 2,6-Dioxo-6-phenylhexa-3-enoate + NADPH + H+  (c0ra)
   Genes: fig|6666666.1104744.peg.1283

301. diacylglycerol kinase (n-C14:1), EC 2.7.1.107
   1,2-Diacyl-sn-glycerol ditetradec-7-enoyl + ATP <-> 1,2-ditetradec-7-enoyl-sn-glycerol 3-phosphate + ADP  (c0ra)
   Genes: fig|6666666.1104744.peg.1988

302. CDP-diacylglycerol synthetase (n-C14:1), EC 2.7.7.41
   CTP + 1,2-ditetradec-7-enoyl-sn-glycerol 3-phosphate <-> CDP-1,2-ditetradec-7-enoylglycerol + PPi + H+  (c0ra)
   Genes: fig|6666666.1104744.peg.2297

303. Phosphatidylserine syntase (n-C14:1), EC 2.7.8.8
   L-Serine + CDP-1,2-ditetradec-7-enoylglycerol -> CMP + 2 H+ + phosphatidylserine ditetradec-7-enoyl  (c0ra)
   Genes: fig|6666666.1104744.peg.360

304. Phosphatidylserine decarboxylase (n-C14:1), EC 4.1.1.65
   phosphatidylserine ditetradec-7-enoyl + 2 H+ <-> phosphatidylethanolamine ditetradec-7-enoyl + CO2  (c0ra)
   Genes: fig|6666666.1104744.peg.358

305. Formate:dihydrofolate ligase (ADP-forming), EC 6.3.4.17
   Dihydrofolate + ATP + Formate <-> 10-Formyldihydrofolate + ADP + Phosphate  (c0ra)
   Genes: fig|6666666.1104744.peg.229

306. O3 acetyl L serine thiosulfate 2 amino 2 carboxyethyltransferase reducing L cysteine forming, EC 2.5.1.47, 2.5.1.49
   H2S2O3 + O-Acetyl-L-serine + trdrd -> Acetate + Sulfite + H+ + L-Cysteine + trdox  (c0ra)
   Genes: fig|6666666.1104744.peg.2042 or fig|6666666.1104744.peg.88 or fig|6666666.1104744.peg.2106

307. rxn02687, EC 1.1.1.379, 1.2.1.-
   (R)-Mandelate + NAD <-> Benzoylformate + NADH + H+  (c0ra)
   Genes: fig|6666666.1104744.peg.2404

308. 4-methyl-pentanoyl-ACP:malonyl-[acyl-carrier-protein] C-acyltransferase (decarboxylating), EC 2.3.1.0
   4-methyl-pentanoyl-ACP + Malonyl-acyl-carrierprotein- -> 6-methyl-3-oxo-heptanoyl-ACP + CO2 + ACP  (c0ra)
   Genes: (fig|6666666.1104744.peg.3400 or fig|6666666.1104744.peg.2093) and (fig|6666666.1104744.peg.3394)

309. reduced riboflavin NAD plus oxidoreductase, EC 1.5.1.30, 1.5.1.41
   Riboflavin + NADH + 2 H+ <-> Reduced riboflavin + NAD  (c0ra)
   Genes: fig|6666666.1104744.peg.3470

310. NAD(P) transhydrogenase, EC 1.6.1.1
   NADH + NADP <-> NAD + NADPH  (c0ra)
   Genes: (fig|6666666.1104744.peg.1094 or fig|6666666.1104744.peg.1393) and unknown gene

311. NAD kinase (dTTP), EC 2.7.1.23
   TTP + NAD <-> NADP + H+ + dTDP  (c0ra)
   Genes: fig|6666666.1104744.peg.2123

312. methionyl aminopeptidase
   gly-pro-L + H2O -> Glycine + L-Proline  (c0ra)
   Genes: fig|6666666.1104744.peg.65 or fig|6666666.1104744.peg.469

313. FACOAL150(anteiso), EC 6.2.1.3
   fa4 + ATP + CoA -> fa4coa + PPi + AMP  (c0ra)
   Genes: fig|6666666.1104744.peg.3146 or fig|6666666.1104744.peg.945 or fig|6666666.1104744.peg.1131 or fig|6666666.1104744.peg.1270

314. 1-tetradecanoyl-sn-glycerol 3-phosphate O-acyltransferase (n-C12:0), EC 2.3.1.51
   Dodecanoyl-ACP + H+ + 1-dodecanoyl-sn-glycerol 3-phosphate -> 1,2-didodecanoyl-sn-glycerol 3-phosphate + ACP  (c0ra)
   Genes: fig|6666666.1104744.peg.1269

315. CDP-diacylglycerol synthetase (n-C12:0), EC 2.7.7.41
   CTP + 1,2-didodecanoyl-sn-glycerol 3-phosphate <-> CDP-1,2-didodecanoylglycerol + PPi + H+  (c0ra)
   Genes: fig|6666666.1104744.peg.2297

316. Phosphatidylserine syntase (n-C12:0), EC 2.7.8.8
   L-Serine + CDP-1,2-didodecanoylglycerol -> CMP + 2 H+ + phosphatidylserine didodecanoyl  (c0ra)
   Genes: fig|6666666.1104744.peg.360

317. Phosphatidylserine decarboxylase (n-C12:0), EC 4.1.1.65
   phosphatidylserine didodecanoyl + 2 H+ <-> phosphatidylethanolamine didodecanoyl + CO2  (c0ra)
   Genes: fig|6666666.1104744.peg.358

318. diacylglycerol kinase (n-C12:0), EC 2.7.1.107
   1,2-Diacyl-sn-glycerol didodecanoyl + ATP <-> ADP + 1,2-didodecanoyl-sn-glycerol 3-phosphate  (c0ra)
   Genes: fig|6666666.1104744.peg.1988

319. 6-methyl-heptanoyl-ACP:malonyl-[acyl-carrier-protein] C-acyltransferase (decarboxylating), EC 2.3.1.0
   6-methyl-heptanoyl-ACP + Malonyl-acyl-carrierprotein- -> 8-methyl-3-oxo-nonanoyl-ACP + CO2 + ACP  (c0ra)
   Genes: (fig|6666666.1104744.peg.3400 or fig|6666666.1104744.peg.2093) and (fig|6666666.1104744.peg.3394)

320. (1-Hydroxycyclohexan-1-yl)acetyl-CoA cyclohexanone-lyase, EC 4.1.3.35
   (1-Hydroxycyclohexan-1-yl)acetyl-CoA <-> Cyclohexanone + Acetyl-CoA + H+  (c0ra)
   Genes: fig|6666666.1104744.peg.401

321. pyruvate ferredoxin oxidoreductase, EC 1.2.7.1
   Reducedferredoxin + CO2 + Acetyl-CoA + H+ <-> Oxidizedferredoxin + CoA + Pyruvate  (c0ra)
   Genes: fig|6666666.1104744.peg.37

322. 2-Acetolactate pyruvate-lyase (carboxylating), EC 2.2.1.6
   ALCTT + TPP <-> Pyruvate + 2-Hydroxyethyl-ThPP  (c0ra)
   Genes: (fig|6666666.1104744.peg.526) and (fig|6666666.1104744.peg.644 or fig|6666666.1104744.peg.524)

323. menaquinone biosynthesis protein related, EC 2.5.1.64, 4.1.1.71, 4.1.3.-
   SHCHC + CO2 + Pyruvate -> 2-Oxoglutarate + H+ + Isochorismate  (c0ra)
   Genes: unknown gene

324. 2-oxoglutarate synthase (rev), EC 1.2.7.3
   CO2 + H+ + Succinyl-CoA + Reducedferredoxin <-> CoA + 2-Oxoglutarate + Oxidizedferredoxin  (c0ra)

325. (S)-2-Aceto-2-hydroxybutanoate pyruvate-lyase (carboxylating), EC 2.2.1.6
   2-Oxobutyrate + 2-Hydroxyethyl-ThPP <-> 2-Aceto-2-hydroxybutanoate + TPP  (c0ra)
   Genes: (fig|6666666.1104744.peg.524 or fig|6666666.1104744.peg.644) and (fig|6666666.1104744.peg.526)

326. Acetyl-CoA:carbon-dioxide ligase (ADP-forming), EC 6.4.1.2
   Acetyl-CoA + Carboxybiotin-carboxyl-carrier protein -> Malonyl-CoA + Holo-[carboxylase]  (c0ra)
   Genes: (fig|6666666.1104744.peg.664 or fig|6666666.1104744.peg.3405) and (fig|6666666.1104744.peg.3406 or fig|6666666.1104744.peg.664)

327. biotin-carboxyl-carrier-protein:carbon-dioxide ligase (ADP-forming), EC 6.3.4.14
   H2CO3 + Holo-[carboxylase] + ATP <-> Carboxybiotin-carboxyl-carrier protein + ADP + Phosphate + H+  (c0ra)
   Genes: unknown gene and (fig|6666666.1104744.peg.3360) and (fig|6666666.1104744.peg.3404) and (fig|6666666.1104744.peg.3401)

328. Acetyl-CoA:maltose O-acetyltransferase, EC 2.3.1.79
   Acetyl-CoA + Maltose -> Acetyl-maltose + CoA  (c0ra)
   Genes: fig|6666666.1104744.peg.793 or fig|6666666.1104744.peg.1726

329. Biuret amidohydrolase, EC 3.5.1.84
   Biuret + H2O + H+ <-> Urea + CO2 + NH3  (c0ra)
   Genes: fig|6666666.1104744.peg.1966 or fig|6666666.1104744.peg.2655

330. D ribose aldose ketose isomerase, EC 5.3.1.20
   D-Ribose <-> D-Ribulose  (c0ra)
   Genes: fig|6666666.1104744.peg.2019